One subsystem of AGORA2 Escherichia coli TA280, a genome-scale metabolic model of Escherichia coli TA280, version 2.01: 6 reactions and 4 genes.

1. L-ascorbate 6-phosphate lactonase, EC 3.1.1.-
   L-ascorbate-6-phosphate + Water -> 3-keto-L-gulonate-6-phosphate + proton  (cytosol)
   Genes: ECNG_RS00385
   MetaNetX MNXR68413

2. galactarate dehydratase, EC 4.2.1.42
   D-Galactarate -> 5-Dehydro-4-deoxy-D-glucarate + Water  (cytosol)
   Genes: ECNG_RS20640
   MetaNetX MNXR2498

3. 5-dehydro-4-deoxyglucarate aldolase, EC 4.1.2.20
   5-Dehydro-4-deoxy-D-glucarate -> 2-Hydroxy-3-oxopropanoate + Pyruvate  (cytosol)
   Genes: ECNG_RS20625
   MetaNetX MNXR2674

4. 2-dehydro-3-deoxyglucarate aldolase (EC 4.1.2.20)
   2-Hydroxy-3-oxopropanoate + Pyruvate <-> 2-Dehydro-3-deoxy-D-glucarate  (cytosol)
   Genes: ECNG_RS20625
   MetaNetX MNXR6097

5. glucarate dehydratase, EC 4.2.1.40
   D-glucarate(2-) -> 5-Dehydro-4-deoxy-D-glucarate + Water  (cytosol)
   Genes: ECNG_RS18300
   MetaNetX MNXR2675

6. D-glucarate hydro-lyase, EC 4.2.1.40
   D-glucarate(2-) -> 2-Dehydro-3-deoxy-D-glucarate + Water  (cytosol)
   Genes: ECNG_RS18300
   MetaNetX MNXR17798

Subsystem: Ascorbate and aldarate metabolism